Nitrotoluene degradation in Helicobacter pylori oki112
Subsystem of 1382921.3 (emmamglass/PATHGENN), a genome-scale metabolic model of Helicobacter pylori oki112. It holds 3 reactions and 2 genes.
The model file names no subsystems; reactions are grouped by the subsystem or pathway that their identifiers have in BiGG, VMH, KEGG or MetaCyc, so a group may be only a fragment of its pathway.
Identifiers like hpq:hp2017_09382 are KEGG genes, often of other species, which seem to stand in for this genome's matching genes.

- Trinitrotoluene + 2 NADPH + 2 H+ ⇌ 4-Hydroxylamino-2,6-dinitrotoluene + H2O + 2 NADP in the cytosol. rxn07804 (EC 1.-.-.-), encoded by hpq:hp2017_09382 or mrs:Murru_2698.
- 2 NADH + 2 H+ + Trinitrotoluene ⇌ H2O + 2 NAD + 4-Hydroxylamino-2,6-dinitrotoluene in the cytosol. rxn07807 (EC 1.-.-.-), encoded by hpq:hp2017_09382 or mrs:Murru_2698.
- 2 NADH + 2 H+ + Trinitrotoluene ⇌ 2-Hydroxylamino-4,6-dinitrotoluene + H2O + 2 NAD in the cytosol. rxn07832 (EC 1.-.-.-), encoded by hpq:hp2017_09382 or mrs:Murru_2698.

Genes: hpq:hp2017_09382, mrs:Murru_2698